Phosphatidylcholine Biosynthesis PC(14:1(9Z)/16:0) (SMP0080461, PW081477)

Organism: Bos taurus
Category: Metabolite Pathway / Metabolic
Propagated by homology from SMP0014248

Summary:
Phosphatidylcholines (PC) are a class of phospholipids that incorporate a phosphocholine headgroup into a diacylglycerol backbone. They are the most abundant phospholipid in eukaryotic cell membranes and has both structural and signalling roles. In eukaryotes, there exist two phosphatidylcholine biosynthesis pathways: the Kennedy pathway and the methylation pathway. The Kennedy pathway begins with the direct phosphorylation of free choline into phosphocholine followed by conversion into CDP-choline and subsequently phosphatidylcholine. It is the major synthesis route in animals. The methylation pathway involves the 3 successive methylations of phosphatidylethanolamine to form phosphatidylcholine. The first reaction of the Kennedy pathway involves the cytosol-localized enzyme choline/ethanolamine kinase catalyzing the conversion of choline into phosphocholine. Second, choline-phosphate cytidylyltransferase, localized to the endoplasmic reticulum membrane, catalyzes the conversion of phosphocholine to CDP-choline. Last, choline/ethanolaminephosphotransferase catalyzes phosphatidylcholine biosynthesis from CDP-choline. It requires either magnesium or manganese ions as cofactors. A parallel Kennedy pathway forms phosphatidylethanolamine from ethanolamine - the only difference being a different enzyme, ethanolamine-phosphate cytidylyltransferase, catalyzing the second step. Phosphatidylethanolamine is also synthesized from phosphatidylserine in the mitochondrial membrane by phosphatidylserine decarboxylase. Phosphatidylethanolamine funnels into the methylation pathway in which phosphatidylethanolamine N-methyltransferase (PEMT) then catalyzes three sequential N-methylation steps to convert phosphatidylethanolamine to phosphatidylcholine. PEMT uses S-adenosyl-L-methionine as a methyl donor.

Steps:
1. PS(14:1(9Z)/16:0) => Carbon dioxide + PE(14:1(9Z)/16:0); enzyme: Phosphatidylserine decarboxylase proenzyme, mitochondrial (PISD)
2. Transport: PE(14:1(9Z)/16:0) [Mitochondrial Inner Membrane] => PE(14:1(9Z)/16:0) [Mitochondrial membrane]
3. Transport: PE(14:1(9Z)/16:0) [Endoplasmic Reticulum Membrane] => PE(14:1(9Z)/16:0) [Mitochondrial membrane]
4. PE(14:1(9Z)/16:0) + S-Adenosylmethionine => S-Adenosylhomocysteine + PE-NMe(14:1(9Z)/16:0); enzyme: Phosphatidylethanolamine N-methyltransferase (PEMT)
5. PE-NMe(14:1(9Z)/16:0) + S-Adenosylmethionine => PE-NMe2(14:1(9Z)/16:0) + S-Adenosylhomocysteine; enzyme: Phosphatidylethanolamine N-methyltransferase (PEMT); EC 2.1.1.71
6. PE-NMe2(14:1(9Z)/16:0) + S-Adenosylmethionine => S-Adenosylhomocysteine + PC(14:1(9Z)/16:0); enzyme: Phosphatidylethanolamine N-methyltransferase (PEMT); EC 2.1.1.71
7. Transport: PC(14:1(9Z)/16:0) [Endoplasmic Reticulum Membrane] => PC(14:1(9Z)/16:0) [Mitochondrial membrane]
8. Ethanolamine + Adenosine triphosphate => Adenosine diphosphate + Hydrogen Ion + O-Phosphoethanolamine; enzyme: Choline kinase alpha (CHKA); EC 2.7.1.82
9. Cytidine triphosphate + O-Phosphoethanolamine => CDP-Ethanolamine + Pyrophosphate; enzyme: Ethanolamine-phosphate cytidylyltransferase (PCYT2); EC 2.7.7.14
10. CDP-Ethanolamine + DG(14:1(9Z)/16:0/0:0) => Cytidine monophosphate + PE(14:1(9Z)/16:0); enzyme: Ethanolaminephosphotransferase 1 (SELENOI)
11. Choline + Adenosine triphosphate => Adenosine diphosphate + Phosphorylcholine; enzyme: Choline kinase alpha (CHKA)
12. Cytidine triphosphate + Phosphorylcholine => CDP-Choline + Pyrophosphate; enzyme: Ethanolamine-phosphate cytidylyltransferase (PCYT2); EC 2.7.7.15
13. CDP-Choline + DG(14:1(9Z)/16:0/0:0) => Cytidine monophosphate + Hydrogen Ion + PC(14:1(9Z)/16:0); enzyme: Ethanolaminephosphotransferase 1 (SELENOI)

Proteins:
Phosphatidylethanolamine N-methyltransferase (PEMT, Q7YRH6); Phosphatidylserine decarboxylase proenzyme, mitochondrial (PISD, Q58DH2); Ethanolamine-phosphate cytidylyltransferase (PCYT2, Q5EA75); Choline kinase alpha (CHKA, F1MI39); Ethanolaminephosphotransferase 1 (SELENOI, Q17QM4)

Metabolites:
Adenosine diphosphate; Adenosine triphosphate; CDP-Choline; CDP-Ethanolamine; Carbon dioxide; Choline; Cytidine monophosphate; Cytidine triphosphate; DG(14:1(9Z)/16:0/0:0); Ethanolamine; Hydrogen Ion; O-Phosphoethanolamine; PC(14:1(9Z)/16:0); PE(14:1(9Z)/16:0); PE-NMe(14:1(9Z)/16:0); PE-NMe2(14:1(9Z)/16:0); PS(14:1(9Z)/16:0); Phosphorylcholine; Pyrophosphate; S-Adenosylhomocysteine; S-Adenosylmethionine

References:
PMID 16305752, PMID 19393038, PMID 6859873